type I lipoteichoic acid biosynthesis (S. aureus) in an organism or community that the file does not name
Subsystem of GCA_900200035.1 (dienerlab/2026_strain_course), a genome-scale metabolic model of an organism or community that the file does not name. It holds 50 reactions and 7 genes.

1. UTP:alpha-D-glucose-1-phosphate uridylyltransferase (rxn00213_c0), EC 2.7.7.64, 2.7.7.9
   UTP + Glucose-1-phosphate <-> PPi + UDP-glucose  (cytosol)
   Genes: FZTC01000019_1_790 or FZTC01000021_1_85

2. CTP:phosphatidate cytidyltransferase (rxn06043_c0), EC 2.7.7.41
   CTP + 1,2-diacyl-sn-glycerol 3-phosphate <-> PPi + H+ + CDP-diacylglycerol  (cytosol)
   Genes: FZTC01000014_1_341

3. CDPdiacylglycerol:sn-glycerol-3-phosphate 3-phosphatidyltransferase (rxn06045_c0), EC 2.7.8.5
   Glycerol-3-phosphate + CDP-diacylglycerol <-> CMP + Phosphatidylglycerophosphate  (cytosol)
   Genes: FZTC01000020_1_197

4. Phosphatidylglycerophosphate phosphohydrolase (rxn06080_c0), EC 3.1.3.27
   H2O + Phosphatidylglycerophosphate -> Phosphate + H+ + Phosphatidylglycerol  (cytosol)
   Genes: FZTC01000015_1_199 or FZTC01000017_1_357 or FZTC01000022_1_411

5. Phosphatidylglycerol phosphate phosphatase (Ecoli) (rxn10107_c0), EC 3.1.3.27
   H2O + Phosphatidylglycerophosphate -> Phosphate + H+ + Phospatidylglycerol (Ecoli)  (cytosol)
   Genes: FZTC01000015_1_199 or FZTC01000017_1_357 or FZTC01000022_1_411

6. UTP:beta-L-arabinose-1-phosphate uridylyltransferase (rxn06306_c0), EC 2.7.7.64, 2.7.7.9
   UTP + beta-L-Arabinose 1-phosphate <-> PPi + UDP-L-arabinose  (cytosol)
   Genes: FZTC01000019_1_790 or FZTC01000021_1_85

7. CDP-diacylglycerol synthetase (n-C12:0) (rxn08306_c0), EC 2.7.7.41
   CTP + 1,2-didodecanoyl-sn-glycerol 3-phosphate -> PPi + H+ + CDP-1,2-didodecanoylglycerol  (cytosol)
   Genes: FZTC01000014_1_341

8. Phosphatidylglycerol synthase (n-C12:0) (rxn09108_c0), EC 2.7.8.5
   Glycerol-3-phosphate + CDP-1,2-didodecanoylglycerol -> CMP + Phosphatidylglycerophosphate didodecanoyl  (cytosol)
   Genes: FZTC01000020_1_197

9. phosphatidylglycerol phosphate phosphatase (n-C14:0) (rxn09101_c0), EC 3.1.3.27
   H2O + Phosphatidylglycerophosphate didodecanoyl -> Phosphate + H+ + Phosphatidylglycerol didodecanoyl  (cytosol)
   Genes: FZTC01000015_1_199 or FZTC01000017_1_357 or FZTC01000022_1_411

10. CDP-diacylglycerol synthetase (n-C14:0) (rxn08307_c0), EC 2.7.7.41
   CTP + 1,2-ditetradecanoyl-sn-glycerol 3-phosphate -> PPi + H+ + CDP-1,2-ditetradecanoylglycerol  (cytosol)
   Genes: FZTC01000014_1_341

11. Phosphatidylglycerol synthase (n-C14:0) (rxn09109_c0), EC 2.7.8.5
   Glycerol-3-phosphate + CDP-1,2-ditetradecanoylglycerol -> CMP + Phosphatidylglycerophosphate ditetradecanoyl  (cytosol)
   Genes: FZTC01000020_1_197

12. phosphatidylglycerol phosphate phosphatase (n-C14:0) (rxn09102_c0), EC 3.1.3.27
   H2O + Phosphatidylglycerophosphate ditetradecanoyl -> Phosphate + H+ + Phosphatidylglycerol ditetradecanoyl  (cytosol)
   Genes: FZTC01000015_1_199 or FZTC01000017_1_357 or FZTC01000022_1_411

13. CDP-diacylglycerol synthetase (n-C14:1) (rxn08308_c0), EC 2.7.7.41
   CTP + 1,2-ditetradec-7-enoyl-sn-glycerol 3-phosphate -> PPi + H+ + CDP-1,2-ditetradec-7-enoylglycerol  (cytosol)
   Genes: FZTC01000014_1_341

14. Phosphatidylglycerol synthase (n-C14:1) (rxn09110_c0), EC 2.7.8.5
   Glycerol-3-phosphate + CDP-1,2-ditetradec-7-enoylglycerol -> CMP + Phosphatidylglycerophosphate ditetradec-7-enoyl  (cytosol)
   Genes: FZTC01000020_1_197

15. phosphatidylglycerol phosphate phosphatase (n-C14:1) (rxn09103_c0), EC 3.1.3.27
   H2O + Phosphatidylglycerophosphate ditetradec-7-enoyl -> Phosphate + H+ + Phosphatidylglycerol ditetradec-7-enoyl  (cytosol)
   Genes: FZTC01000015_1_199 or FZTC01000017_1_357 or FZTC01000022_1_411

16. CDP-diacylglycerol synthetase (n-C16:0) (rxn08309_c0), EC 2.7.7.41
   CTP + 1,2-dihexadecanoyl-sn-glycerol 3-phosphate -> PPi + H+ + CDP-1,2-dihexadecanoylglycerol  (cytosol)
   Genes: FZTC01000014_1_341

17. Phosphatidylglycerol synthase (n-C16:0) (rxn09111_c0), EC 2.7.8.5
   Glycerol-3-phosphate + CDP-1,2-dihexadecanoylglycerol -> CMP + Phosphatidylglycerophosphate dihexadecanoyl  (cytosol)
   Genes: FZTC01000020_1_197

18. phosphatidylglycerol phosphate phosphatase (n-C16:0) (rxn09104_c0), EC 3.1.3.27
   H2O + Phosphatidylglycerophosphate dihexadecanoyl -> Phosphate + H+ + Phosphatidylglycerol dihexadecanoyl  (cytosol)
   Genes: FZTC01000015_1_199 or FZTC01000017_1_357 or FZTC01000022_1_411

19. CDP-diacylglycerol synthetase (n-C16:1) (rxn08310_c0), EC 2.7.7.41
   CTP + 1,2-dihexadec-9-enoyl-sn-glycerol 3-phosphate -> PPi + H+ + CDP-1,2-dihexadec-9-enoylglycerol  (cytosol)
   Genes: FZTC01000014_1_341

20. Phosphatidylglycerol synthase (n-C16:1) (rxn09112_c0), EC 2.7.8.5
   Glycerol-3-phosphate + CDP-1,2-dihexadec-9-enoylglycerol -> CMP + Phosphatidylglycerophosphate dihexadec-9-enoyl  (cytosol)
   Genes: FZTC01000020_1_197

21. phosphatidylglycerol phosphate phosphatase (n-C16:1) (rxn09105_c0), EC 3.1.3.27
   H2O + Phosphatidylglycerophosphate dihexadec-9-enoyl -> Phosphate + H+ + Phosphatidylglycerol dihexadec-9-enoyl  (cytosol)
   Genes: FZTC01000015_1_199 or FZTC01000017_1_357 or FZTC01000022_1_411

22. CDP-diacylglycerol synthetase (n-C18:0) (rxn08311_c0), EC 2.7.7.41
   CTP + 1,2-dioctadecanoyl-sn-glycerol 3-phosphate -> PPi + H+ + CDP-1,2-dioctadecanoylglycerol  (cytosol)
   Genes: FZTC01000014_1_341

23. Phosphatidylglycerol synthase (n-C18:0) (rxn09113_c0), EC 2.7.8.5
   Glycerol-3-phosphate + CDP-1,2-dioctadecanoylglycerol -> CMP + Phosphatidylglycerophosphate dioctadecanoyl  (cytosol)
   Genes: FZTC01000020_1_197

24. phosphatidylglycerol phosphate phosphatase (n-C18:0) (rxn09106_c0), EC 3.1.3.27
   H2O + Phosphatidylglycerophosphate dioctadecanoyl -> Phosphate + H+ + Phosphatidylglycerol dioctadecanoyl  (cytosol)
   Genes: FZTC01000015_1_199 or FZTC01000017_1_357 or FZTC01000022_1_411

25. CDP-diacylglycerol synthetase (n-C18:1) (rxn08312_c0), EC 2.7.7.41
   CTP + 1,2-dioctadec-11-enoyl-sn-glycerol 3-phosphate -> PPi + H+ + CDP-1,2-dioctadec-11-enoylglycerol  (cytosol)
   Genes: FZTC01000014_1_341

26. Phosphatidylglycerol synthase (n-C18:1) (rxn09114_c0), EC 2.7.8.5
   Glycerol-3-phosphate + CDP-1,2-dioctadec-11-enoylglycerol -> CMP + Phosphatidylglycerophosphate dioctadec-11-enoyl  (cytosol)
   Genes: FZTC01000020_1_197

27. phosphatidylglycerol phosphate phosphatase (n-C18:1) (rxn09107_c0), EC 3.1.3.27
   H2O + Phosphatidylglycerophosphate dioctadec-11-enoyl -> Phosphate + H+ + Phosphatidylglycerol dioctadec-11-enoyl  (cytosol)
   Genes: FZTC01000015_1_199 or FZTC01000017_1_357 or FZTC01000022_1_411

28. isoheptadecanoyl-phosphatidate cytidylyltransferase (rxn10220_c0), EC 2.7.7.41
   CTP + 1,2-diisoheptadecanoyl-sn-glycerol 3-phosphate <-> PPi + H+ + CDP-1,2-diisoheptadecanoylglycerol  (cytosol)
   Genes: FZTC01000014_1_341

29. isoheptadecanoyl-CDPdiacylglycerol:sn-glycerol-3-phosphate 3-phosphatidyltransferase (rxn10259_c0), EC 2.7.8.5
   Glycerol-3-phosphate + CDP-1,2-diisoheptadecanoylglycerol <-> CMP + Diisoheptadecanoylphosphatidylglycerophosphate  (cytosol)
   Genes: FZTC01000020_1_197

30. isoheptadecanoyl-Phosphatidylglycerophosphate phosphohydrolase (rxn10265_c0), EC 3.1.3.27
   H2O + Diisoheptadecanoylphosphatidylglycerophosphate -> Phosphate + H+ + Diisoheptadecanoylphosphatidylglycerol  (cytosol)
   Genes: FZTC01000015_1_199 or FZTC01000017_1_357 or FZTC01000022_1_411

31. anteisoheptadecanoyl-phosphatidate cytidylyltransferase (rxn10221_c0), EC 2.7.7.41
   CTP + 1,2-dianteisoheptadecanoyl-sn-glycerol 3-phosphate <-> PPi + H+ + CDP-1,2-dianteisoheptadecanoylglycerol  (cytosol)
   Genes: FZTC01000014_1_341

32. anteisoheptadecanoyl-CDPdiacylglycerol:sn-glycerol-3-phosphate 3-phosphatidyltransferase (rxn10260_c0), EC 2.7.8.5
   Glycerol-3-phosphate + CDP-1,2-dianteisoheptadecanoylglycerol <-> CMP + Dianteisoheptadecanoylphosphatidylglycerophosphate  (cytosol)
   Genes: FZTC01000020_1_197

33. anteisoheptadecanoyl-Phosphatidylglycerophosphate phosphohydrolase (rxn10266_c0), EC 3.1.3.27
   H2O + Dianteisoheptadecanoylphosphatidylglycerophosphate -> Phosphate + H+ + Dianteisoheptadecanoylphosphatidylglycerol  (cytosol)
   Genes: FZTC01000015_1_199 or FZTC01000017_1_357 or FZTC01000022_1_411

34. isotetradecanoyl-phosphatidate cytidylyltransferase (rxn10222_c0), EC 2.7.7.41
   CTP + 1,2-diisotetradecanoyl-sn-glycerol 3-phosphate <-> PPi + H+ + CDP-1,2-diisotetradecanoylglycerol  (cytosol)
   Genes: FZTC01000014_1_341

35. isotetradecanoyl-CDPdiacylglycerol:sn-glycerol-3-phosphate 3-phosphatidyltransferase (rxn10261_c0), EC 2.7.8.5
   Glycerol-3-phosphate + CDP-1,2-diisotetradecanoylglycerol <-> CMP + Diisotetradecanoylphosphatidylglycerophosphate  (cytosol)
   Genes: FZTC01000020_1_197

36. isotetradecanoyl-Phosphatidylglycerophosphate phosphohydrolase (rxn10267_c0), EC 3.1.3.27
   H2O + Diisotetradecanoylphosphatidylglycerophosphate -> Phosphate + H+ + Diisotetradecanoylphosphatidylglycerol  (cytosol)
   Genes: FZTC01000015_1_199 or FZTC01000017_1_357 or FZTC01000022_1_411

37. isopentadecanoyl-phosphatidate cytidylyltransferase (rxn10223_c0), EC 2.7.7.41
   CTP + 1,2-diisopentadecanoyl-sn-glycerol 3-phosphate <-> PPi + H+ + CDP-1,2-diisopentadecanoylglycerol  (cytosol)
   Genes: FZTC01000014_1_341

38. isopentadecanoyl-CDPdiacylglycerol:sn-glycerol-3-phosphate 3-phosphatidyltransferase (rxn10262_c0), EC 2.7.8.5
   Glycerol-3-phosphate + CDP-1,2-diisopentadecanoylglycerol <-> CMP + Diisopentadecanoylphosphatidylglycerophosphate  (cytosol)
   Genes: FZTC01000020_1_197

39. isopentadecanoyl-Phosphatidylglycerophosphate phosphohydrolase (rxn10268_c0), EC 3.1.3.27
   H2O + Diisopentadecanoylphosphatidylglycerophosphate -> Phosphate + H+ + Diisopentadecanoylphosphatidylglycerol  (cytosol)
   Genes: FZTC01000015_1_199 or FZTC01000017_1_357 or FZTC01000022_1_411

40. anteisopentadecanoyl-phosphatidate cytidylyltransferase (rxn10224_c0), EC 2.7.7.41
   CTP + 1,2-dianteisopentadecanoyl-sn-glycerol 3-phosphate <-> PPi + H+ + CDP-1,2-dianteisopentadecanoylglycerol  (cytosol)
   Genes: FZTC01000014_1_341

41. anteisopentadecanoyl-CDPdiacylglycerol:sn-glycerol-3-phosphate 3-phosphatidyltransferase (rxn10263_c0), EC 2.7.8.5
   Glycerol-3-phosphate + CDP-1,2-dianteisopentadecanoylglycerol <-> CMP + Dianteisopentadecanoylphosphatidylglycerophosphate  (cytosol)
   Genes: FZTC01000020_1_197

42. anteisopentadecanoyl-Phosphatidylglycerophosphate phosphohydrolase (rxn10269_c0), EC 3.1.3.27
   H2O + Dianteisopentadecanoylphosphatidylglycerophosphate -> Phosphate + H+ + Dianteisopentadecanoylphosphatidylglycerol  (cytosol)
   Genes: FZTC01000015_1_199 or FZTC01000017_1_357 or FZTC01000022_1_411

43. isohexadecanoyl-phosphatidate cytidylyltransferase (rxn10225_c0), EC 2.7.7.41
   CTP + 1,2-diisohexadecanoyl-sn-glycerol 3-phosphate <-> PPi + H+ + CDP-1,2-diisohexadecanoylglycerol  (cytosol)
   Genes: FZTC01000014_1_341

44. isohexadecanoyl-CDPdiacylglycerol:sn-glycerol-3-phosphate 3-phosphatidyltransferase (rxn10264_c0), EC 2.7.8.5
   Glycerol-3-phosphate + CDP-1,2-diisohexadecanoylglycerol <-> CMP + Diisohexadecanoylphosphatidylglycerophosphate  (cytosol)
   Genes: FZTC01000020_1_197

45. isohexadecanoyl-Phosphatidylglycerophosphate phosphohydrolase (rxn10270_c0), EC 3.1.3.27
   H2O + Diisohexadecanoylphosphatidylglycerophosphate -> Phosphate + H+ + Diisohexadecanoylphosphatidylglycerol  (cytosol)
   Genes: FZTC01000015_1_199 or FZTC01000017_1_357 or FZTC01000022_1_411

46. CDP-2-O-(3'-hydroxy)geranyl-3-O-geranyl-sn-glycerol synthase (rxn10457_c0), EC 2.7.7.41
   CTP + 2-O-(3’-hydroxy)geranyl-3-O-geranyl-sn-glycerol -> PPi + CDP-2-O-(3’-hydroxy)geranyl-3-O-geranyl-sn-glycerol  (cytosol)
   Genes: FZTC01000014_1_341

47. PGP phosphatase (rxn20527_c0), EC 3.1.3.27
   H2O + phosphatidylglycerolphosphate (1-oleoyl, 2-palmitoyl) -> Phosphate + (2S)-2,3-dihydroxypropyl (2R)-2-(hexadecanoyloxy)-3-[(9Z)-octadec-9-enoyloxy]propyl phosphate  (cytosol)
   Genes: FZTC01000015_1_199 or FZTC01000017_1_357 or FZTC01000022_1_411

48. phosphatidylglycerol phosphatase (rxn36936_c0), EC 3.1.3.27
   H2O + phosphatidylglycerolphosphate (1,2-di-stearoyl) -> Phosphate + phosphatidylglycerol (dioctadecanoyl, n-C18:0)  (cytosol)
   Genes: FZTC01000015_1_199 or FZTC01000017_1_357 or FZTC01000022_1_411

49. phosphatidylglycerol phosphatase (rxn36937_c0), EC 3.1.3.27
   H2O + 1,2-dipalmitoyl-phosphatidylglycerol-phosphate -> Phosphate + (2R)-2,3-bis(hexadecanoyloxy)propyl (2S)-2,3-dihydroxypropyl phosphate  (cytosol)
   Genes: FZTC01000015_1_199 or FZTC01000017_1_357 or FZTC01000022_1_411

50. phosphatidylglycerol phosphatase (rxn36938_c0), EC 3.1.3.27
   H2O + Phosphatidylglycerophosphate (dihexadec-9-enoyl, n-C16:1) -> Phosphate + phosphatidylglycerol (dihexadec-9-enoyl, n-C16:1)  (cytosol)
   Genes: FZTC01000015_1_199 or FZTC01000017_1_357 or FZTC01000022_1_411

Genes: FZTC01000019_1_790, FZTC01000021_1_85, FZTC01000014_1_341, FZTC01000020_1_197, FZTC01000015_1_199, FZTC01000017_1_357, FZTC01000022_1_411